One subsystem of 1403335.5 (emmamglass/PATHGENN), a genome-scale metabolic model of Porphyromonas gingivalis 381: 6 reactions and 6 genes.
The model file names no subsystems; reactions are grouped by the subsystem or pathway that their identifiers have in BiGG, VMH, KEGG or MetaCyc, so a group may be only a fragment of its pathway.
Gene identifiers with a prefix, such as pgn:PGN_1695, appear to be sequence matches in KEGG and can belong to other species.

1. Fructose-Bisphosphate Aldolase, Putative, EC 4.1.2.13
   Glycerone-phosphate + Glyceraldehyde3-phosphate ⇌ D-fructose-1,6-bisphosphate  (cytosol)
   Genes: pgn:PGN_1695

2. Fructose-1,6-Bisphosphatase, Putative / D-Fructose-1,6-Bisphosphate 1-Phosphohydrolase, Putative / Fbpase, Putative, EC 3.1.3.11
   D-fructose-1,6-bisphosphate + H2O ⇌ Phosphate + D-fructose-6-phosphate  (cytosol)
   Genes: pgn:PGN_0816

3. S-FORMYLGLUTATHIONE-HYDROLASE-RXN, EC 3.1.2.12
   S-Formylglutathione + H2O ⇌ Formate + GSH + H+  (cytosol)
   Genes: pgi:PG_0425

4. Formate dehydrogenase (NADP+), EC 1.17.1.10, 1.2.1.43
   NADP + Formate → NADPH + CO2  (cytosol)
   Genes: psel:GM415_12865

5. (R)-2-phospho-3-sulfolactate phosphohydrolase, EC 3.1.3.71
   (2R)-Phosphosulfolactate + H2O → (2R)-3-Sulfolactate + Phosphate  (cytosol)
   Genes: pgn:PGN_0011

6. 5,10-methylenetetrahydromethanopterin:glycine hydroxymethyltransferase, EC 2.1.2.-, 2.1.2.1
   H4MPT + L-Serine ⇌ 5,10-Methylenetetrahydromethanopterin + H2O + Glycine  (cytosol)
   Genes: pgi:PG_0042

Subsystem: Methane metabolism